AGORA2 Streptococcus agalactiae FSL S3 277: Vitamin B12 metabolism
Organism: Streptococcus agalactiae FSL S3 277
10 reactions.

1. Cobinamide adenyltransferase, EC 2.5.1.17
   ATP + Cobinamide + H+ ⇌ Adenosyl cobinamide + triphosphate(5-)  (cytosol)
   MetaNetX MNXR81868

2. Adenosyl cobinamide kinase, EC 2.7.1.156
   Adenosyl cobinamide + ATP → Adenosyl cobinamide phosphate + ADP + H+  (cytosol)
   MetaNetX MNXR81559

3. Adenosyl cobinamide phosphate guanyltransferase, EC 2.7.1.156
   Adenosyl cobinamide phosphate + GTP + H+ → Adenosine-GDP-cobinamide + Diphosphate  (cytosol)
   MetaNetX MNXR356

4. Adenosylcobalamin 5-phosphate synthase, EC 3.1.3.73
   Adenosine-GDP-cobinamide + N1-(alpha-D-ribosyl)-5,6-dimethylbenzimidazole → Adenosylcobalamin + GMP + H+  (cytosol)
   MetaNetX MNXR81563

5. Oxygen Independent coproporphyrinogen-III oxidase, EC 1.3.99.22
   2 S-Adenosyl-L-methionine + Coproporphyrinogen III → 2 CO2 + 2 5-Deoxyadenosine + 2 L-methionine + Protoporphyrinogen IX  (cytosol)
   MetaNetX MNXR1273

6. protoporphyrinogen oxidase (anaerobic), EC 1.3.3.4
   3 Fumarate + Protoporphyrinogen IX → Protoporphyrin + 3 Succinate  (cytosol)
   MetaNetX MNXR69778

7. alpha-ribazole 5-phosphate phosphatase, EC 3.1.3.-
   N1-(5-Phospho-alpha-D-ribosyl)-5,6-dimethylbenzimidazole + H2O → phosphate + N1-(alpha-D-ribosyl)-5,6-dimethylbenzimidazole  (cytosol)
   MetaNetX MNXR4671

8. uroporphyrinogen methyltransferase, EC 2.1.1.107
   2 S-Adenosyl-L-methionine + Uroporphyrinogen III → 2 S-Adenosyl-L-homocysteine + dihydrosirohydrochlorin + H+  (cytosol)
   MetaNetX MNXR5286

9. sirohydrochlorin dehydrogenase (NAD), EC 1.3.1.76, 2.1.1.107
   dihydrosirohydrochlorin + NAD+ → H+ + NADH + sirohydrochlorin  (cytosol)
   MetaNetX MNXR69898

10. sirohydrochlorin ferrochelatase, EC 2.1.1.107, 1.3.1.76, 4.99.1.4
   Fe2+ + sirohydrochlorin → 3 H+ + Siroheme  (cytosol)
   MetaNetX MNXR69900